One subsystem of AGORA2 Streptococcus equi subsp equi 4047, a genome-scale metabolic model of Streptococcus equi subsp equi 4047, version 2.01: 8 reactions and 14 genes.

1. 6-phospho-beta-galactosidase, EC 3.2.1.85
   Water + Lactose 6-phosphate <-> 6-Phospho-D-galactose + beta D-glucose  (cytosol)
   Genes: g.26915.CDS.755

2. galactose-6-phosphate isomerase, EC 5.3.1.26
   6-Phospho-D-galactose <-> D-Tagatose 6-phosphate  (cytosol)
   Genes: ((g.26915.CDS.282)) or ((g.26915.CDS.134))

3. UTP-Glucose-1-Phosphate Uridylyltransferase, EC 2.7.7.9
   D-Glucose 1-phosphate + proton + UTP <-> Diphosphate + UDPglucose  (cytosol)
   Genes: g.26915.CDS.459 or g.26915.CDS.656

4. UDPglucose 4-Epimerase, EC 5.1.3.2
   UDPglucose <-> UDP-D-galactose(2-)  (cytosol)
   Genes: g.26915.CDS.2003 or g.26915.CDS.160

5. Galactose-1-Phosphate Uridylyltransferase, EC 2.7.7.10, 2.7.7.64
   D-galactopyranose 1-phosphate + proton + UTP <-> Diphosphate + UDP-D-galactose(2-)  (cytosol)
   Genes: g.26915.CDS.2301

6. b-galactosidase, EC 3.2.1.23
   Water + Lactose -> D-Galactose + D-glucose  (cytosol)
   Genes: g.26915.CDS.1334 or g.26915.CDS.891 or g.26915.CDS.315

7. Galactokinase, EC 2.7.1.6
   ATP + D-Galactose -> ADP + D-galactopyranose 1-phosphate + proton  (cytosol)
   Genes: g.26915.CDS.2101

8. Tagatose-bisphosphate aldolase, EC 4.1.2.40
   D-Tagatose 1,6-biphosphate <-> Dihydroxyacetone phosphate + Glyceraldehyde 3-phosphate  (cytosol)
   Genes: g.26915.CDS.751 or g.26915.CDS.862

Genes: g.26915.CDS.755, g.26915.CDS.282, g.26915.CDS.134, g.26915.CDS.2101, g.26915.CDS.2301, g.26915.CDS.459, g.26915.CDS.656, g.26915.CDS.1334, g.26915.CDS.891, g.26915.CDS.315, g.26915.CDS.751, g.26915.CDS.862, g.26915.CDS.2003, g.26915.CDS.160

Subsystem: Galactose metabolism